Cardiolipin Biosynthesis CL(10:0/12:0/13:0/i-17:0) (SMP0598320)

Organism: Rattus norvegicus
Category: Metabolite Pathway / Metabolic
Propagated by homology from SMP0176486

Description
Cardiolipin (CL) is an important component of the inner mitochondrial membrane where it constitutes about 20% of the total lipid composition. It is essential for the optimal function of numerous enzymes that are involved in mitochondrial energy metabolism (Wikipedia). Cardiolipin biosynthesis occurs mainly in the mitochondria, but there also exists an alternative synthesis route for CDP-diacylglycerol that takes place in the endoplasmic reticulum. This second route may supplement this pathway. All membrane-localized enzymes are coloured dark green in the image. First, dihydroxyacetone phosphate (or glycerone phosphate) from glycolysis is used by the cytosolic enzyme glycerol-3-phosphate dehydrogenase [NAD(+)] to synthesize sn-glycerol 3-phosphate. Second, the mitochondrial outer membrane enzyme glycerol-3-phosphate acyltransferase esterifies an acyl-group to the sn-1 position of sn-glycerol 3-phosphate to form 1-acyl-sn-glycerol 3-phosphate (lysophosphatidic acid or LPA). Third, the enzyme 1-acyl-sn-glycerol-3-phosphate acyltransferase converts LPA into phosphatidic acid (PA or 1,2-diacyl-sn-glycerol 3-phosphate) by esterifying an acyl-group to the sn-2 position of the glycerol backbone. PA is then transferred to the inner mitochondrial membrane to continue cardiolipin synthesis. Fourth, magnesium-dependent phosphatidate cytidylyltransferase catalyzes the conversion of PA into CDP-diacylglycerol. Fifth, CDP-diacylglycerol--glycerol-3-phosphate 3-phosphatidyltransferase synthesizes phosphatidylglycerophosphate (PGP). Sixth, phosphatidylglycerophosphatase and protein-tyrosine phosphatase dephosphorylates PGP to form phosphatidylglycerol (PG). Last, cardiolipin synthase catalyzes the synthesis of cardiolipin by transferring a phosphatidyl group from a second CDP-diacylglycerol to PG. It requires a divalent metal cation cofactor.

References
PMID 15057822, PMID 22673903, PMID 15489334, PMID 15632090